Transport, Outer Membrane Porin in an organism or community that the file does not name
Subsystem of F3M07_ (sirno/niche_expansion_data), a genome-scale metabolic model of an organism or community that the file does not name. It holds 150 reactions and 4 genes.
The model file names no subsystems; reactions are grouped by the subsystem or pathway that their identifiers have in BiGG, VMH, KEGG or MetaCyc, so a group may be only a fragment of its pathway.

1. 3 hydroxyphenylacetic acid transport via diffusion extracellular to periplasm
   3 Hydroxyphenylacetic acid [extracellular space] <=> 3 Hydroxyphenylacetic acid [periplasm]
   Genes: SEED_fig_6666666_304735_peg_70

2. LalaDgluMdap (tripeptide) transport via diffusion (extracellular to periplasm)
   L-alanine-D-glutamate-meso-2,6-diaminoheptanedioate [extracellular space] <=> L-alanine-D-glutamate-meso-2,6-diaminoheptanedioate [periplasm]
   Genes: SEED_fig_6666666_304735_peg_70

3. 4-hydroxy-benzyl alcohol transport via diffusion (extracellular to periplasm)
   4-Hydroxy-benzyl alcohol [extracellular space] <=> 4-Hydroxy-benzyl alcohol [periplasm]
   Genes: SEED_fig_6666666_304735_peg_2545 or SEED_fig_6666666_304735_peg_2639

4. 4-hydroxyphenylacetaldehyde transport via diffusion (extracellular to periplasm)
   4-Hydroxyphenylacetaldehyde [extracellular space] <=> 4-Hydroxyphenylacetaldehyde [periplasm]
   Genes: SEED_fig_6666666_304735_peg_70

5. LalaDgluMdapDala (pentapeptide) transport via diffusion (extracellular to periplasm)
   L-alanine-D-glutamate-meso-2,6-diaminoheptanedioate-D-alanine [extracellular space] <=> L-alanine-D-glutamate-meso-2,6-diaminoheptanedioate-D-alanine [periplasm]
   Genes: SEED_fig_6666666_304735_peg_70

6. 5-Methylthio-D-ribose transport via proton diffusion (extracellular to periplasm)
   5-Methylthio-D-ribose [extracellular space] <=> 5-Methylthio-D-ribose [periplasm]
   Genes: SEED_fig_6666666_304735_peg_70

7. 4-aminobutyrate transport via diffusion (extracellular to periplasm)
   4-Aminobutanoate [extracellular space] <=> 4-Aminobutanoate [periplasm]
   Genes: SEED_fig_6666666_304735_peg_70

8. Acetaldehyde transport via diffusion (extracellular to periplasm)
   Acetaldehyde [extracellular space] <=> Acetaldehyde [periplasm]
   Genes: SEED_fig_6666666_304735_peg_70

9. N-Acetyl-D-glucosamine transport via diffusion (extracellular to periplasm)
   N-Acetyl-D-glucosamine [extracellular space] <=> N-Acetyl-D-glucosamine [periplasm]
   Genes: SEED_fig_6666666_304735_peg_70

10. N-acetylmuramate transport via diffusion (extracellular to periplasm)
   N-Acetylmuramate [extracellular space] => N-Acetylmuramate [periplasm]
   Genes: SEED_fig_6666666_304735_peg_70

11. O-Acetyl-L-serine transport via diffusion (extracellular to periplasm)
   O-Acetyl-L-serine [extracellular space] <=> O-Acetyl-L-serine [periplasm]
   Genes: SEED_fig_6666666_304735_peg_70

12. Acetate transport via diffusion (extracellular to periplasm)
   Acetate [extracellular space] <=> Acetate [periplasm]
   Genes: SEED_fig_6666666_304735_peg_2545 or SEED_fig_6666666_304735_peg_2639 or SEED_fig_6666666_304735_peg_70

13. Adenine transport via diffusion (extracellular to periplasm)
   Adenine [extracellular space] <=> Adenine [periplasm]
   Genes: SEED_fig_6666666_304735_peg_70

14. Agmatine transport via diffusion (extracellular to periplasm)
   Agmatine [extracellular space] <=> Agmatine [periplasm]
   Genes: SEED_fig_6666666_304735_peg_70

15. D-alanyl-D-alanine (DalaDala) transport via diffusion (extracellular to periplasm)
   D-Alanyl-D-alanine [extracellular space] <=> D-Alanyl-D-alanine [periplasm]
   Genes: SEED_fig_6666666_304735_peg_70

16. L-alanine transport via diffusion (extracellular to periplasm)
   L-Alanine [extracellular space] <=> L-Alanine [periplasm]
   Genes: SEED_fig_6666666_304735_peg_70

17. GlcNAc-anhMurNAc transport via diffusion (extracellular to periplasm)
   N-Acetyl-D-glucosamine(anhydrous)N-Acetylmuramic acid [extracellular space] <=> N-Acetyl-D-glucosamine(anhydrous)N-Acetylmuramic acid [periplasm]
   Genes: SEED_fig_6666666_304735_peg_70

18. L-arabinose transport via diffusion (extracellular to periplasm)
   L-Arabinose [extracellular space] <=> L-Arabinose [periplasm]
   Genes: SEED_fig_6666666_304735_peg_70

19. L-arginine transport via diffusion (extracellular to periplasm)
   L-Arginine [extracellular space] <=> L-Arginine [periplasm]
   Genes: SEED_fig_6666666_304735_peg_70

20. L-asparagine transport via diffusion (extracellular to periplasm)
   L-Asparagine [extracellular space] <=> L-Asparagine [periplasm]
   Genes: SEED_fig_6666666_304735_peg_70

21. Arsenite transport via diffusion (extracellular to periplasm)
   Arsenite [extracellular space] <=> Arsenite [periplasm]
   Genes: SEED_fig_6666666_304735_peg_70

22. L-aspartate transport via diffusion (extracellular to periplasm)
   L-Aspartate [extracellular space] <=> L-Aspartate [periplasm]
   Genes: SEED_fig_6666666_304735_peg_70

23. Butanesulfonate transport via diffusion (extracellular to periplasm)
   Butanesulfonate [extracellular space] <=> Butanesulfonate [periplasm]
   Genes: SEED_fig_6666666_304735_peg_2545 or SEED_fig_6666666_304735_peg_2639 or SEED_fig_6666666_304735_peg_70

24. Butyrate transport via diffusion (extracellular to periplasm)
   Butyrate (n-C4:0) [extracellular space] <=> Butyrate (n-C4:0) [periplasm]
   Genes: SEED_fig_6666666_304735_peg_2545 or SEED_fig_6666666_304735_peg_2639 or SEED_fig_6666666_304735_peg_70

25. Calcium (Ca+2) transport via diffusion (extracellular to periplasm), EC 3.6.3.8
   Calcium [extracellular space] <=> Calcium [periplasm]
   Genes: SEED_fig_6666666_304735_peg_2545 or SEED_fig_6666666_304735_peg_2639 or SEED_fig_6666666_304735_peg_70

26. Cadmium (Cd+2) transport via diffusion (extracellular to periplasm)
   Cadmium [extracellular space] <=> Cadmium [periplasm]
   Genes: SEED_fig_6666666_304735_peg_2545 or SEED_fig_6666666_304735_peg_2639 or SEED_fig_6666666_304735_peg_70

27. L-Cysteinylglycine transport via diffusion (extracellular to periplasm)
   Cys-Gly [extracellular space] <=> Cys-Gly [periplasm]
   Genes: SEED_fig_6666666_304735_peg_70

28. Choline transport via diffusion (extracellular to periplasm)
   Choline [extracellular space] <=> Choline [periplasm]
   Genes: SEED_fig_6666666_304735_peg_70

29. Chitobiose transport via diffusion (extracellular to periplasm)
   N,N'-diacetylchitobiose [extracellular space] <=> N,N'-diacetylchitobiose [periplasm]
   Genes: SEED_fig_6666666_304735_peg_70

30. Chloride (Cl-1) transport via diffusion (extracellular to periplasm)
   Chloride [extracellular space] <=> Chloride [periplasm]
   Genes: SEED_fig_6666666_304735_peg_2545 or SEED_fig_6666666_304735_peg_2639 or SEED_fig_6666666_304735_peg_70

31. Chloramphenicol transport via diffusion (extracellular to periplasm)
   Chloramphenicol [extracellular space] <=> Chloramphenicol [periplasm]
   Genes: SEED_fig_6666666_304735_peg_70

32. CO2 transport via diffusion (extracellular to periplasm)
   CO2 [extracellular space] <=> CO2 [periplasm]
   Genes: SEED_fig_6666666_304735_peg_2545 or SEED_fig_6666666_304735_peg_2639 or SEED_fig_6666666_304735_peg_70

33. Cobalt (Co+2) transport via diffusion (extracellular to periplasm)
   Co2+ [extracellular space] <=> Co2+ [periplasm]
   Genes: SEED_fig_6666666_304735_peg_2545 or SEED_fig_6666666_304735_peg_2639 or SEED_fig_6666666_304735_peg_70

34. Copper (Cu+2) transport via diffusion (extracellular to periplasm)
   Cu2+ [extracellular space] <=> Cu2+ [periplasm]
   Genes: SEED_fig_6666666_304735_peg_2545 or SEED_fig_6666666_304735_peg_2639 or SEED_fig_6666666_304735_peg_70

35. L-cysteine transport via diffusion (extracellular to periplasm)
   L-Cysteine [extracellular space] <=> L-Cysteine [periplasm]
   Genes: SEED_fig_6666666_304735_peg_70

36. Cytidine transport via diffusion (extracellular to periplasm)
   Cytidine [extracellular space] <=> Cytidine [periplasm]
   Genes: SEED_fig_6666666_304735_peg_70

37. D-Alanine transport via diffusion (extracellular to periplasm)
   D-Alanine [extracellular space] <=> D-Alanine [periplasm]
   Genes: SEED_fig_6666666_304735_peg_70

38. D-arabinose transport via diffusion (extracellular to periplasm)
   D Arabinose [extracellular space] <=> D Arabinose [periplasm]
   Genes: SEED_fig_6666666_304735_peg_70

39. Decanoate transport via diffusion (extracellular to periplasm)
   Decanoate (n-C10:0) [extracellular space] <=> Decanoate (n-C10:0) [periplasm]
   Genes: SEED_fig_6666666_304735_peg_70

40. Dimethyl sulfoxide transport via diffusion (extracellular to periplasm)
   Dimethyl sulfoxide [extracellular space] <=> Dimethyl sulfoxide [periplasm]
   Genes: SEED_fig_6666666_304735_peg_70

41. Dimethyl sulfide transport via diffusion (extracellular to periplasm)
   Dimethyl sulfide [extracellular space] <=> Dimethyl sulfide [periplasm]
   Genes: SEED_fig_6666666_304735_peg_70

42. Doxorubicin transport via diffusion (extracellular to periplasm)
   Doxorubicin [extracellular space] <=> Doxorubicin [periplasm]
   Genes: SEED_fig_6666666_304735_peg_70

43. Ethanolamine transport via diffusion (extracellular)
   Ethanolamine [extracellular space] <=> Ethanolamine [periplasm]
   Genes: SEED_fig_6666666_304735_peg_70

44. Ethanol transport via diffusion (extracellular to periplasm)
   Ethanol [extracellular space] <=> Ethanol [periplasm]
   Genes: SEED_fig_6666666_304735_peg_2545 or SEED_fig_6666666_304735_peg_2639 or SEED_fig_6666666_304735_peg_70

45. Formaldehyde transport via diffusion (extracellular to periplasm)
   Formaldehyde [extracellular space] <=> Formaldehyde [periplasm]
   Genes: SEED_fig_6666666_304735_peg_70

46. Iron (II) transport via diffusion (extracellular to periplasm)
   Fe2+ [extracellular space] <=> Fe2+ [periplasm]
   Genes: SEED_fig_6666666_304735_peg_2545 or SEED_fig_6666666_304735_peg_2639 or SEED_fig_6666666_304735_peg_70

47. Iron (III) transport via diffusion (extracellular to periplasm)
   Fe3+ [extracellular space] <=> Fe3+ [periplasm]
   Genes: SEED_fig_6666666_304735_peg_2545 or SEED_fig_6666666_304735_peg_2639 or SEED_fig_6666666_304735_peg_70

48. Formate transport via diffusion (extracellular to periplasm)
   Formate [extracellular space] <=> Formate [periplasm]
   Genes: SEED_fig_6666666_304735_peg_2545 or SEED_fig_6666666_304735_peg_2639 or SEED_fig_6666666_304735_peg_70

49. D-fructose transport via diffusion (extracellular to periplasm)
   D-Fructose [extracellular space] <=> D-Fructose [periplasm]
   Genes: SEED_fig_6666666_304735_peg_70

50. Fumarate transport via diffusion (extracellular to periplasm)
   Fumarate [extracellular space] <=> Fumarate [periplasm]
   Genes: SEED_fig_6666666_304735_peg_70

51. Fusidic acid transport via diffusion (extracellular to periplasm)
   Fusidic acid [extracellular space] <=> Fusidic acid [periplasm]
   Genes: SEED_fig_6666666_304735_peg_70

52. Glycero-3-phosphocholine transport via diffusion (extracellular to periplasm)
   Sn-Glycero-3-phosphocholine [extracellular space] <=> Sn-Glycero-3-phosphocholine [periplasm]
   Genes: SEED_fig_6666666_304735_peg_70

53. Glycero-3-phosphoethanolamine transport via diffusion (extracellular to periplasm)
   Sn-Glycero-3-phosphoethanolamine [extracellular space] <=> Sn-Glycero-3-phosphoethanolamine [periplasm]
   Genes: SEED_fig_6666666_304735_peg_70

54. Glycerophoglycerol transport via diffusion (extracellular to periplasm)
   Glycerophosphoglycerol [extracellular space] <=> Glycerophosphoglycerol [periplasm]
   Genes: SEED_fig_6666666_304735_peg_70

55. Glycero-3-phospho-1-inositol transport via diffusion (extracellular to periplasm)
   Sn-Glycero-3-phospho-1-inositol [extracellular space] <=> Sn-Glycero-3-phospho-1-inositol [periplasm]
   Genes: SEED_fig_6666666_304735_peg_70

56. Glycerophosphserine transport via diffusion (extracellular to periplasm)
   Glycerophosphoserine [extracellular space] <=> Glycerophosphoserine [periplasm]
   Genes: SEED_fig_6666666_304735_peg_70

57. Beta D-galactose transport via diffusion (extracellular to periplasm)
   Beta D-Galactose [extracellular space] <=> Beta D-Galactose [periplasm]
   Genes: SEED_fig_6666666_304735_peg_70

58. L-galactonate transport via diffusion (extracellular to periplasm)
   L-Galactonate [extracellular space] <=> L-Galactonate [periplasm]
   Genes: SEED_fig_6666666_304735_peg_70

59. D-galactose transport via diffusion (extracellular to periplasm)
   D-Galactose [extracellular space] <=> D-Galactose [periplasm]
   Genes: SEED_fig_6666666_304735_peg_70

60. Galactitol transport via diffusion (extracellular to periplasm)
   Galactitol [extracellular space] <=> Galactitol [periplasm]
   Genes: SEED_fig_6666666_304735_peg_70

61. D-galacturonate transport via diffusion (extracellular to periplasm)
   D-Galacturonate [extracellular space] <=> D-Galacturonate [periplasm]
   Genes: SEED_fig_6666666_304735_peg_2545 or SEED_fig_6666666_304735_peg_2639 or SEED_fig_6666666_304735_peg_70

62. D-glucosamine transport via diffusion (extracellular to periplasm)
   D-Glucosamine [extracellular space] <=> D-Glucosamine [periplasm]
   Genes: SEED_fig_6666666_304735_peg_70

63. D-gluconate transport via diffusion (extracellular to periplasm)
   D-Gluconate [extracellular space] <=> D-Gluconate [periplasm]
   Genes: SEED_fig_6666666_304735_peg_70

64. Glucose transport via diffusion (extracellular to periplasm)
   D-Glucose [extracellular space] <=> D-Glucose [periplasm]
   Genes: SEED_fig_6666666_304735_peg_70

65. D-glucuronat transport via diffusion (extracellular to periplasm)
   D-Glucuronate [extracellular space] <=> D-Glucuronate [periplasm]
   Genes: SEED_fig_6666666_304735_peg_2545 or SEED_fig_6666666_304735_peg_2639 or SEED_fig_6666666_304735_peg_70

66. L-glutamine transport via diffusion (extracellular to periplasm)
   L-Glutamine [extracellular space] <=> L-Glutamine [periplasm]
   Genes: SEED_fig_6666666_304735_peg_70

67. L-glutamate transport via diffusion (extracellular to periplasm)
   L-Glutamate [extracellular space] <=> L-Glutamate [periplasm]
   Genes: SEED_fig_6666666_304735_peg_70

68. Glycerol-2-phosphate transport via diffusion (extracellular to periplasm)
   Glycerol 2-phosphate [extracellular space] <=> Glycerol 2-phosphate [periplasm]
   Genes: SEED_fig_6666666_304735_peg_70

69. Glycerol-3-phosphate transport via diffusion (extracellular to periplasm)
   Glycerol 3-phosphate [extracellular space] <=> Glycerol 3-phosphate [periplasm]
   Genes: SEED_fig_6666666_304735_peg_70

70. D-glycerate transport via diffusion (extracellular to periplasm)
   (R)-Glycerate [extracellular space] <=> (R)-Glycerate [periplasm]
   Genes: SEED_fig_6666666_304735_peg_70

71. Glycolate transport via diffusion (extracellular to periplasm)
   Glycolate [extracellular space] <=> Glycolate [periplasm]
   Genes: SEED_fig_6666666_304735_peg_70

72. Glycerol transport via diffusion (extracellular to periplasm)
   Glycerol [extracellular space] <=> Glycerol [periplasm]
   Genes: SEED_fig_6666666_304735_peg_2545 or SEED_fig_6666666_304735_peg_2639 or SEED_fig_6666666_304735_peg_70

73. Glycine transport via diffusion (extracellular to periplasm)
   Glycine [extracellular space] <=> Glycine [periplasm]
   Genes: SEED_fig_6666666_304735_peg_70

74. Glutathione transport via diffusion (extracellular to periplasm)
   Reduced glutathione [extracellular space] <=> Reduced glutathione [periplasm]
   Genes: SEED_fig_6666666_304735_peg_70

75. Hydrogen peroxide transport via diffusion (external)
   Hydrogen peroxide [extracellular space] <=> Hydrogen peroxide [periplasm]
   Genes: SEED_fig_6666666_304735_peg_70

76. H2O transport via diffusion (extracellular to periplasm)
   H2O [extracellular space] <=> H2O [periplasm]
   Genes: SEED_fig_6666666_304735_peg_2515 or SEED_fig_6666666_304735_peg_2545 or SEED_fig_6666666_304735_peg_2639 or SEED_fig_6666666_304735_peg_70 (can also be spontaneous)

77. H2s transport via diffusion (extracellular to periplasm)
   Hydrogen sulfide [extracellular space] <=> Hydrogen sulfide [periplasm]
   Genes: SEED_fig_6666666_304735_peg_70

78. Hydrogen transport via diffusion (extracellular to periplasm)
   H2 [extracellular space] <=> H2 [periplasm]
   Genes: SEED_fig_6666666_304735_peg_2545 or SEED_fig_6666666_304735_peg_2639 or SEED_fig_6666666_304735_peg_70

79. Mercury (Hg+2) transport via diffusion (extracellular to periplasm)
   Hg2+ [extracellular space] <=> Hg2+ [periplasm]
   Genes: SEED_fig_6666666_304735_peg_70

80. L-histidine transport via diffusion (extracellular to periplasm)
   L-Histidine [extracellular space] <=> L-Histidine [periplasm]
   Genes: SEED_fig_6666666_304735_peg_70

81. L-homoserine transport via diffusion (extracellular to periplasm)
   L-Homoserine [extracellular space] <=> L-Homoserine [periplasm]
   Genes: SEED_fig_6666666_304735_peg_70

82. Proton transport via diffusion (extracellular to periplasm)
   H+ [extracellular space] <=> H+ [periplasm]
   Genes: SEED_fig_6666666_304735_peg_2545 or SEED_fig_6666666_304735_peg_2639 or SEED_fig_6666666_304735_peg_70

83. Hexanoate transport via diffusion (extracellular to periplasm)
   Hexanoate (n-C6:0) [extracellular space] <=> Hexanoate (n-C6:0) [periplasm]
   Genes: SEED_fig_6666666_304735_peg_70

84. Hypoxanthine transport via diffusion (extracellular to periplasm)
   Hypoxanthine [extracellular space] <=> Hypoxanthine [periplasm]
   Genes: SEED_fig_6666666_304735_peg_2545 or SEED_fig_6666666_304735_peg_2639 or SEED_fig_6666666_304735_peg_70

85. L-isoleucine transport via diffusion (extracellular to periplasm)
   L-Isoleucine [extracellular space] <=> L-Isoleucine [periplasm]
   Genes: SEED_fig_6666666_304735_peg_2545 or SEED_fig_6666666_304735_peg_2639 or SEED_fig_6666666_304735_peg_70

86. Indole transport via diffusion (extracellular to periplasm)
   Indole [extracellular space] <=> Indole [periplasm]
   Genes: SEED_fig_6666666_304735_peg_70

87. Inositol transport via diffusion (extracellular to periplasm)
   Myo-Inositol [extracellular space] <=> Myo-Inositol [periplasm]
   Genes: SEED_fig_6666666_304735_peg_70

88. Potassium transport via diffusion (extracellular to periplasm)
   Potassium [extracellular space] <=> Potassium [periplasm]
   Genes: SEED_fig_6666666_304735_peg_2545 or SEED_fig_6666666_304735_peg_2639 or SEED_fig_6666666_304735_peg_70

89. L-alanyl-D-glutamate transport via diffusion (extracellular to periplasm)
   L-alanine-D-glutamate [extracellular space] <=> L-alanine-D-glutamate [periplasm]
   Genes: SEED_fig_6666666_304735_peg_70

90. L-alanyl-L-glutamate transport via diffusion (extracellular to periplasm)
   L-alanine-L-glutamate [extracellular space] <=> L-alanine-L-glutamate [periplasm]
   Genes: SEED_fig_6666666_304735_peg_70

91. Lactose transport via diffusion (extracellular to periplasm)
   Lactose [extracellular space] <=> Lactose [periplasm]
   Genes: SEED_fig_6666666_304735_peg_70

92. L-leucine transport via diffusion (extracellular to periplasm)
   L-Leucine [extracellular space] <=> L-Leucine [periplasm]
   Genes: SEED_fig_6666666_304735_peg_2545 or SEED_fig_6666666_304735_peg_2639 or SEED_fig_6666666_304735_peg_70

93. L-lysine transport via diffusion (extracellular to periplasm)
   L-Lysine [extracellular space] <=> L-Lysine [periplasm]
   Genes: SEED_fig_6666666_304735_peg_2545 or SEED_fig_6666666_304735_peg_2639 or SEED_fig_6666666_304735_peg_70

94. Malate transport via diffusion (extracellular to periplasm)
   L-Malate [extracellular space] <=> L-Malate [periplasm]
   Genes: SEED_fig_6666666_304735_peg_70

95. D-mannose transport via diffusion (extracellular to periplasm)
   D-Mannose [extracellular space] <=> D-Mannose [periplasm]
   Genes: SEED_fig_6666666_304735_peg_70

96. Melibiose transport via diffusion (extracellular to periplasm)
   Melibiose [extracellular space] <=> Melibiose [periplasm]
   Genes: SEED_fig_6666666_304735_peg_70

97. Methanol transport via diffusion (extracellular to periplasm)
   Methanol [extracellular space] <=> Methanol [periplasm]
   Genes: SEED_fig_6666666_304735_peg_2545 or SEED_fig_6666666_304735_peg_2639 or SEED_fig_6666666_304735_peg_70

98. L-methionine transport via diffusion (extracellular to periplasm)
   L-Methionine [extracellular space] <=> L-Methionine [periplasm]
   Genes: SEED_fig_6666666_304735_peg_70

99. Magnesium (Mg+2) transport via diffusion (extracellular to periplasm)
   Magnesium [extracellular space] <=> Magnesium [periplasm]
   Genes: SEED_fig_6666666_304735_peg_2545 or SEED_fig_6666666_304735_peg_2639 or SEED_fig_6666666_304735_peg_70

100. Minocycline transport via diffusion (extracellular to periplasm)
   Minocycline [extracellular space] <=> Minocycline [periplasm]
   Genes: SEED_fig_6666666_304735_peg_70

101. Mannitol transport via diffusion (extracellular to periplasm)
   D-Mannitol [extracellular space] <=> D-Mannitol [periplasm]
   Genes: SEED_fig_6666666_304735_peg_70

102. Manganese (Mn+2) transport via diffusion (extracellular to periplasm)
   Mn2+ [extracellular space] <=> Mn2+ [periplasm]
   Genes: SEED_fig_6666666_304735_peg_2545 or SEED_fig_6666666_304735_peg_2639 or SEED_fig_6666666_304735_peg_70

103. Molybdate transport via diffusion (extracellular to periplasm)
   Molybdate [extracellular space] <=> Molybdate [periplasm]
   Genes: SEED_fig_6666666_304735_peg_2545 or SEED_fig_6666666_304735_peg_2639 or SEED_fig_6666666_304735_peg_70

104. Methanesulfonate transport via diffusion (extracellular to periplasm)
   Methanesulfonate [extracellular space] <=> Methanesulfonate [periplasm]
   Genes: SEED_fig_6666666_304735_peg_2545 or SEED_fig_6666666_304735_peg_2639 or SEED_fig_6666666_304735_peg_70

105. Nitrious oxide transport via diffusion (extracellular to periplasm)
   Nitrous oxide [extracellular space] <=> Nitrous oxide [periplasm]
   Genes: SEED_fig_6666666_304735_peg_70

106. Nicotinic acid transport via diffusion (extracellular to periplasm)
   Nicotinate [extracellular space] <=> Nicotinate [periplasm]
   Genes: SEED_fig_6666666_304735_peg_70

107. Sodium transport via diffusion (extracellular to periplasm)
   Sodium [extracellular space] <=> Sodium [periplasm]
   Genes: SEED_fig_6666666_304735_peg_2545 or SEED_fig_6666666_304735_peg_2639 or SEED_fig_6666666_304735_peg_70

108. Ammonia transport via diffusion (extracellular to periplasm)
   Ammonium [extracellular space] <=> Ammonium [periplasm]
   Genes: SEED_fig_6666666_304735_peg_2545 or SEED_fig_6666666_304735_peg_2639 or SEED_fig_6666666_304735_peg_70 (can also be spontaneous)

109. Nickel transport via diffusion (extracellular to periplasm)
   Nickel [extracellular space] <=> Nickel [periplasm]
   Genes: SEED_fig_6666666_304735_peg_2545 or SEED_fig_6666666_304735_peg_2639 or SEED_fig_6666666_304735_peg_70

110. NMN transport via diffusion (extracellular to periplasm)
   NMN [extracellular space] <=> NMN [periplasm]
   Genes: SEED_fig_6666666_304735_peg_70

111. Nitrite transport via diffusion (extracellular to periplasm)
   Nitrite [extracellular space] <=> Nitrite [periplasm]
   Genes: SEED_fig_6666666_304735_peg_2545 or SEED_fig_6666666_304735_peg_2639 or SEED_fig_6666666_304735_peg_70

112. Nitrate transport via diffusion (extracellular to periplasm)
   Nitrate [extracellular space] <=> Nitrate [periplasm]
   Genes: SEED_fig_6666666_304735_peg_2545 or SEED_fig_6666666_304735_peg_2639 or SEED_fig_6666666_304735_peg_70

113. Nitric oxide transport via diffusion (extracellular to periplasm)
   Nitric oxide [extracellular space] <=> Nitric oxide [periplasm]
   Genes: SEED_fig_6666666_304735_peg_70

114. Oxygen transport via diffusion (extracellular to periplasm)
   O2 [extracellular space] <=> O2 [periplasm]
   Genes: SEED_fig_6666666_304735_peg_70

115. Octanoate transport via diffusion (extracellular to periplasm)
   Octanoate (n-C8:0) [extracellular space] <=> Octanoate (n-C8:0) [periplasm]
   Genes: SEED_fig_6666666_304735_peg_70

116. Ornithine transport via diffusion (extracellular to periplasm)
   Ornithine [extracellular space] <=> Ornithine [periplasm]
   Genes: SEED_fig_6666666_304735_peg_70

117. Phenethylacetaldehyde transport via diffusion (extracellular to periplasm)
   Phenylacetaldehyde [extracellular space] <=> Phenylacetaldehyde [periplasm]
   Genes: SEED_fig_6666666_304735_peg_70

118. Phosphate transport via diffusion (extracellular to periplasm)
   Phosphate [extracellular space] <=> Phosphate [periplasm]
   Genes: SEED_fig_6666666_304735_peg_2545 or SEED_fig_6666666_304735_peg_2639 or SEED_fig_6666666_304735_peg_70

119. Pantothenate transport via diffusion (extracellular to periplasm)
   (R)-Pantothenate [extracellular space] <=> (R)-Pantothenate [periplasm]
   Genes: SEED_fig_6666666_304735_peg_70

120. Propanal transport via diffusion (extracellular to periplasm)
   Propanal [extracellular space] <=> Propanal [periplasm]
   Genes: SEED_fig_6666666_304735_peg_70

121. Propionate transport via diffusion
   Propionate (n-C3:0) [extracellular space] <=> Propionate (n-C3:0) [periplasm]
   Genes: SEED_fig_6666666_304735_peg_2545 or SEED_fig_6666666_304735_peg_2639 or SEED_fig_6666666_304735_peg_70

122. L-Prolinylglycine transport via diffusion (extracellular to periplasm)
   L-Prolinylglycine [extracellular space] <=> L-Prolinylglycine [periplasm]
   Genes: SEED_fig_6666666_304735_peg_70

123. L-proline transport via diffusion (extracellular to periplasm)
   L-Proline [extracellular space] <=> L-Proline [periplasm]
   Genes: SEED_fig_6666666_304735_peg_70

124. Putrescine transport via diffusion (extracellular to periplasm)
   Putrescine [extracellular space] <=> Putrescine [periplasm]
   Genes: SEED_fig_6666666_304735_peg_70

125. Pyruvate transport via diffusion (extracellular to periplasm)
   Pyruvate [extracellular space] <=> Pyruvate [periplasm]
   Genes: SEED_fig_6666666_304735_peg_2545 or SEED_fig_6666666_304735_peg_2639 or SEED_fig_6666666_304735_peg_70

126. Quinate transport via diffusion (extracellular to periplasm)
   Quinate [extracellular space] <=> Quinate [periplasm]
   Genes: SEED_fig_6666666_304735_peg_70

127. L-serine transport via diffusion (extracellular to periplasm)
   L-Serine [extracellular space] <=> L-Serine [periplasm]
   Genes: SEED_fig_6666666_304735_peg_70

128. Sulfite transport via diffusion (extracellular to periplasm)
   Sulfite [extracellular space] <=> Sulfite [periplasm]
   Genes: SEED_fig_6666666_304735_peg_2545 or SEED_fig_6666666_304735_peg_2639 or SEED_fig_6666666_304735_peg_70

129. Sulfate transport via diffusion (extracellular to periplasm)
   Sulfate [extracellular space] <=> Sulfate [periplasm]
   Genes: SEED_fig_6666666_304735_peg_2545 or SEED_fig_6666666_304735_peg_2639 or SEED_fig_6666666_304735_peg_70

130. Spermidine transport via diffusion (extracellular to periplasm)
   Spermidine [extracellular space] <=> Spermidine [periplasm]
   Genes: SEED_fig_6666666_304735_peg_70

131. Succinate transport via diffusion (extracellular to periplasm)
   Succinate [extracellular space] <=> Succinate [periplasm]
   Genes: SEED_fig_6666666_304735_peg_70

132. Sucrose transport transport via diffusion (extracellular to periplasm)
   Sucrose [extracellular space] <=> Sucrose [periplasm]
   Genes: SEED_fig_6666666_304735_peg_70

133. D-tartrate transport via diffusion (extracellular to periplasm)
   D-tartrate [extracellular space] <=> D-tartrate [periplasm]
   Genes: SEED_fig_6666666_304735_peg_70

134. Taurine transport via diffusion (extracellular to periplasm)
   Taurine [extracellular space] <=> Taurine [periplasm]
   Genes: SEED_fig_6666666_304735_peg_2545 or SEED_fig_6666666_304735_peg_2639 or SEED_fig_6666666_304735_peg_70

135. Tetrathionate transport via diffusion extracellular to periplasm
   Tetrathionate [extracellular space] <=> Tetrathionate [periplasm]
   Genes: SEED_fig_6666666_304735_peg_70

136. Thymidine transport via diffusion (extracellular to periplasm)
   Thymidine [extracellular space] <=> Thymidine [periplasm]
   Genes: SEED_fig_6666666_304735_peg_70

137. L-threonine transport via diffusion (extracellular to periplasm)
   L-Threonine [extracellular space] <=> L-Threonine [periplasm]
   Genes: SEED_fig_6666666_304735_peg_70

138. Trimethylamine N-oxide transport via diffusion (extracellular to periplasm)
   Trimethylamine N-oxide [extracellular space] <=> Trimethylamine N-oxide [periplasm]
   Genes: SEED_fig_6666666_304735_peg_70

139. Trimethylamine transport via diffusion (extracellular to periplasm)
   Trimethylamine [extracellular space] <=> Trimethylamine [periplasm]
   Genes: SEED_fig_6666666_304735_peg_70

140. Trehalose transport via diffusion (extracellular to periplasm)
   Trehalose [extracellular space] <=> Trehalose [periplasm]
   Genes: SEED_fig_6666666_304735_peg_70

141. Thiosulfate transport via diffusion (extracellular to periplasm)
   Thiosulfate [extracellular space] <=> Thiosulfate [periplasm]
   Genes: SEED_fig_6666666_304735_peg_2545 or SEED_fig_6666666_304735_peg_2639 or SEED_fig_6666666_304735_peg_70

142. Tetracycline transport via diffusion (extracellular to periplasm)
   Tetracycline [extracellular space] <=> Tetracycline [periplasm]
   Genes: SEED_fig_6666666_304735_peg_70

143. Tyramine transport via diffusion (extracellular to periplasm)
   Tyramine [extracellular space] <=> Tyramine [periplasm]
   Genes: SEED_fig_6666666_304735_peg_70

144. L-tyrosine transport via diffusion (extracellular to periplasm)
   L-Tyrosine [extracellular space] <=> L-Tyrosine [periplasm]
   Genes: SEED_fig_6666666_304735_peg_70

145. Urea transport via diffusion (extracellular to periplasm)
   Urea [extracellular space] <=> Urea [periplasm]
   Genes: SEED_fig_6666666_304735_peg_70

146. L-valine transport via diffusion (extracellular to periplasm)
   L-Valine [extracellular space] <=> L-Valine [periplasm]
   Genes: SEED_fig_6666666_304735_peg_2545 or SEED_fig_6666666_304735_peg_2639 or SEED_fig_6666666_304735_peg_70

147. Xanthine transport via diffusion (extracellular to periplasm)
   Xanthine [extracellular space] <=> Xanthine [periplasm]
   Genes: SEED_fig_6666666_304735_peg_70

148. Xanthosine transport via diffusion (extracellular to periplasm)
   Xanthosine [extracellular space] <=> Xanthosine [periplasm]
   Genes: SEED_fig_6666666_304735_peg_70

149. D-xylose transport via diffusion (extracellular to periplasm)
   D-Xylose [extracellular space] <=> D-Xylose [periplasm]
   Genes: SEED_fig_6666666_304735_peg_70

150. Zinc (Zn+2) transport via diffusion (extracellular to periplasm)
   Zinc [extracellular space] <=> Zinc [periplasm]
   Genes: SEED_fig_6666666_304735_peg_2545 or SEED_fig_6666666_304735_peg_2639 or SEED_fig_6666666_304735_peg_70